Carbon fixation in photosynthetic organisms in Enterococcus faecium Aus0004
Subsystem of 1155766.14 (emmamglass/PATHGENN), a genome-scale metabolic model of Enterococcus faecium Aus0004. It holds 3 reactions and 7 genes.
The model file names no subsystems; reactions are grouped by the subsystem or pathway that their identifiers have in BiGG, VMH, KEGG or MetaCyc, so a group may be only a fragment of its pathway.
Gene identifiers with a prefix, such as apv:Apar_0129, appear to be sequence matches in KEGG and can belong to other species.

1. Transketolase, Putative, EC 2.2.1.1
   D-fructose-6-phosphate + Glyceraldehyde3-phosphate <=> D-Erythrose4-phosphate + D-Xylulose5-phosphate  (cytosol)
   Genes: apv:Apar_0129 or efc:EFAU004_01009

2. Sedoheptulose 1,7-Bisphosphate D-Glyceraldehyde-3-Phosphate-Lyase, EC 4.1.2.-, 4.1.2.13
   Glycerone-phosphate + D-Erythrose4-phosphate <=> Sedoheptulose 1,7-bisphosphate  (cytosol)
   Genes: efc:EFAU004_00695 or efc:EFAU004_00358 or efc:EFAU004_00701

3. D-fructose-6-phosphate D-erythrose-4-phosphate-lyase (adding phosphate, acetyl-phosphate-forming), EC 4.1.2.22
   6-O-phosphonato-beta-D-fructofuranose + Phosphate => H2O + Acetylphosphate + D-Erythrose4-phosphate  (cytosol)
   Genes: efc:EFAU004_01712 or efc:EFAU004_01713

Genes: apv:Apar_0129, efc:EFAU004_01009, efc:EFAU004_01712, efc:EFAU004_01713, efc:EFAU004_00695, efc:EFAU004_00358, efc:EFAU004_00701